Cardiolipin Biosynthesis CL(18:1(11Z)/20:0/20:4(5Z,8Z,11Z,14Z)/20:4(8Z,11Z,14Z,17Z)) (SMP0085212, PW086230)

Organism: Caenorhabditis elegans
Category: Metabolic

Steps
1. NADH + Dihydroxyacetone phosphate + Hydrogen Ion => NAD + Glycerol 3-phosphate; enzyme: Glycerol-3-phosphate dehydrogenase [NAD(+)], cytoplasmic (gpdh-2)
2. Glycerol 3-phosphate + cis-Vaccenoyl-CoA => Coenzyme A + LPA(18:1(11Z)/0:0); enzyme: Probable glycerol-3-phosphate acyltransferase, mitochondrial (acl-6)
3. Eicosanoyl-CoA + LPA(18:1(11Z)/0:0) => Coenzyme A + PA(18:1(11Z)/20:0); enzyme: Putative 1-acyl-sn-glycerol-3-phosphate acyltransferase acl-1 (acl-1)
4. Transport: PA(18:1(11Z)/20:0) [Mitochondrial Outer Membrane] => PA(18:1(11Z)/20:0) [Mitochondrial Inner Membrane]
5. Cytidine triphosphate + PA(18:1(11Z)/20:0) => Pyrophosphate + CDP-DG(18:1(11Z)/20:0); enzyme: Phosphatidate cytidylyltransferase (cdgs-1); EC 2.7.7.41
6. CDP-DG(18:1(11Z)/20:0) + Glycerol 3-phosphate => Cytidine monophosphate + PGP(18:1(11Z)/20:0); enzyme: CDP-diacylglycerol--glycerol-3-phosphate 3-phosphatidyltransferase (pgs-1); EC 2.7.8.5
7. Water + PGP(18:1(11Z)/20:0) => PG(18:1(11Z)/20:0) + Phosphate; enzyme: Uncharacterized protein (F13D11.3)
8. PG(18:1(11Z)/20:0) + CDP-DG(20:4(5Z,8Z,11Z,14Z)/20:4(8Z,11Z,14Z,17Z)) => CL(18:1(11Z)/20:0/20:4(5Z,8Z,11Z,14Z)/20:4(8Z,11Z,14Z,17Z)) + Cytidine monophosphate; enzyme: Probable cardiolipin synthase (CMP-forming) (crls-1)

Linked pathways
Glycolysis via Dihydroxyacetone phosphate

Proteins
Probable glycerol-3-phosphate dehydrogenase 2 (gpdh-2, P34517); Probable cardiolipin synthase (CMP-forming) (crls-1, O01916); Uncharacterized protein (F13D11.3, Q19388); CDP-diacylglycerol--glycerol-3-phosphate 3-phosphatidyltransferase (pgs-1, Q9BL79); Phosphatidate cytidylyltransferase (cdgs-1, P53439); Putative 1-acyl-sn-glycerol-3-phosphate acyltransferase acl-1 (acl-1, Q93841); Probable glycerol-3-phosphate acyltransferase, mitochondrial (acl-6, Q22949)

Metabolites
CDP-DG(18:1(11Z)/20:0); CDP-DG(20:4(5Z,8Z,11Z,14Z)/20:4(8Z,11Z,14Z,17Z)); CL(18:1(11Z)/20:0/20:4(5Z,8Z,11Z,14Z)/20:4(8Z,11Z,14Z,17Z)); Coenzyme A; Cytidine monophosphate; Cytidine triphosphate; Dihydroxyacetone phosphate; Eicosanoyl-CoA; Glycerol 3-phosphate; Hydrogen Ion; LPA(18:1(11Z)/0:0); NAD; NADH; PA(18:1(11Z)/20:0); PG(18:1(11Z)/20:0); PGP(18:1(11Z)/20:0); Phosphate; Pyrophosphate; Water; cis-Vaccenoyl-CoA

Description
Cardiolipin (CL) is an important component of the inner mitochondrial membrane where it constitutes about 20% of the total lipid composition. It is essential for the optimal function of numerous enzymes that are involved in mitochondrial energy metabolism (Wikipedia). Cardiolipin biosynthesis occurs mainly in the mitochondria, but there also exists an alternative synthesis route for CDP-diacylglycerol that takes place in the endoplasmic reticulum. This second route may supplement this pathway. All membrane-localized enzymes are coloured dark green in the image. First, dihydroxyacetone phosphate (or glycerone phosphate) from glycolysis is used by the cytosolic enzyme glycerol-3-phosphate dehydrogenase [NAD(+)] to synthesize sn-glycerol 3-phosphate. Second, the mitochondrial outer membrane enzyme glycerol-3-phosphate acyltransferase esterifies an acyl-group to the sn-1 position of sn-glycerol 3-phosphate to form 1-acyl-sn-glycerol 3-phosphate (lysophosphatidic acid or LPA). Third, the enzyme 1-acyl-sn-glycerol-3-phosphate acyltransferase converts LPA into phosphatidic acid (PA or 1,2-diacyl-sn-glycerol 3-phosphate) by esterifying an acyl-group to the sn-2 position of the glycerol backbone. PA is then transferred to the inner mitochondrial membrane to continue cardiolipin synthesis. Fourth, magnesium-dependent phosphatidate cytidylyltransferase catalyzes the conversion of PA into CDP-diacylglycerol. Fifth, CDP-diacylglycerol--glycerol-3-phosphate 3-phosphatidyltransferase synthesizes phosphatidylglycerophosphate (PGP). Sixth, phosphatidylglycerophosphatase and protein-tyrosine phosphatase dephosphorylates PGP to form phosphatidylglycerol (PG). Last, cardiolipin synthase catalyzes the synthesis of cardiolipin by transferring a phosphatidyl group from a second CDP-diacylglycerol to PG.